KBase model GCF_000024945.1: Citrate cycle (TCA cycle)
Organism: Veillonella parvula DSM 2008
3 reactions and 4 genes.
The model file names no subsystems; reactions are grouped by the subsystem or pathway that their identifiers have in BiGG, VMH, KEGG or MetaCyc, so a group may be only a fragment of its pathway.

1. (S)-malate:NAD+ oxidoreductase, EC 1.1.1.299, 1.1.1.37
   NAD + L-Malate <-> NADH + Oxaloacetate + H+  (cytosol)
   Genes: VPAR_RS08165

2. (S)-malate hydro-lyase (fumarate-forming), EC 4.2.1.2
   L-Malate <-> H2O + Fumarate  (cytosol)
   Genes: (VPAR_RS07810 and VPAR_RS07815) or VPAR_RS08475

3. Succinate:CoA ligase (ADP-forming), EC 6.2.1.5
   ATP + CoA + Succinate -> ADP + Phosphate + Succinyl-CoA  (cytosol)

Genes: VPAR_RS08165, VPAR_RS07810, VPAR_RS07815, VPAR_RS08475